# DNA replication - Acetivibrio thermocellus DSM 1313
KEGG pathway ctx03030
Organism: Acetivibrio thermocellus DSM 1313 (Prokaryotes > Bacteria > Clostridia > Acetivibrio)
The steps and any description are KEGG's general ones. This genome's genes are matched to them by orthology.
Class: Genetic Information Processing > Replication and repair

Genes:
  Clo1313_0994: DNA polymerase III, alpha subunit [K02337; EC 2.7.7.7]
  Clo1313_1219: DNA polymerase III, alpha subunit [K03763; EC 2.7.7.7]
  Clo1313_2802: DNA polymerase III, subunits gamma and tau [K02343; EC 2.7.7.7]
  Clo1313_2763: AAA ATPase [K02341; EC 2.7.7.7]
  Clo1313_1173: DNA polymerase III, delta subunit [K02340; EC 2.7.7.7]
  Clo1313_0002: DNA polymerase III, beta subunit [K02338; EC 2.7.7.7]
  Clo1313_2929: replicative DNA helicase [K02314; EC 5.6.2.3]
  Clo1313_1323: DNA primase [K02316; EC 2.7.7.101]
  Clo1313_0903: single-strand binding protein [K03111]
  Clo1313_2850: single-strand binding protein [K03111]
  Clo1313_1550: Ribonuclease H [K03469; EC 3.1.26.4]
  Clo1313_1461: Ribonuclease H [K03470; EC 3.1.26.4]
  Clo1313_1334: DNA polymerase I [K02335; EC 2.7.7.7]
  Clo1313_1178: DNA ligase, NAD-dependent [K01972; EC 6.5.1.2]
